GCA_002925905.1 (dienerlab/2026_strain_course): L-ornithine biosynthesis I
Organism: an organism or community that the file does not name
6 reactions and 10 genes.

1. N2-Acetyl-L-ornithine amidohydrolase (rxn00469_c0), EC 3.5.1.16
   H2O + N-Acetylornithine <=> Acetate + Ornithine  (cytosol)
   Genes: PRDB01000001_1_364
   KEGG R00669; MetaNetX MNXR95377

2. N-acetyl-L-citrulline amidohydrolase (rxn15972_c0), EC 3.5.1.16
   H2O + N-Acetyl-L-citrulline <=> Acetate + Citrulline  (cytosol)
   Genes: PRDB01000001_1_364

3. N2-Acetyl-L-ornithine:2-oxoglutarate aminotransferase (rxn01637_c0), EC 2.6.1.11
   2-Oxoglutarate + N-Acetylornithine <=> L-Glutamate + 2-Acetamido-5-oxopentanoate  (cytosol)
   Genes: PRDB01000004_1_386 or PRDB01000008_1_189 or PRDB01000021_1_95 or PRDB01000022_1_4 or PRDB01000022_1_77
   KEGG R02283; MetaNetX MNXR95388

4. Acetyl-CoA:L-glutamate N-acetyltransferase (rxn00192_c0), EC 2.3.1.1
   L-Glutamate + Acetyl-CoA => H+ + CoA + N-Acetyl-L-glutamate  (cytosol)
   Genes: PRDB01000001_1_367 or PRDB01000015_1_139
   KEGG R00259; MetaNetX MNXR95259

5. ATP:N-acetyl-L-glutamate 5-phosphotransferase (rxn01917_c0), EC 2.7.2.8
   ATP + N-Acetyl-L-glutamate <=> ADP + n-acetylglutamyl-phosphate  (cytosol)
   Genes: PRDB01000001_1_366
   KEGG R02649; MetaNetX MNXR95256

6. N-acetyl-L-glutamate-5-semialdehyde:NADP+ 5-oxidoreductase (phosphrylating) (rxn02465_c0), EC 1.2.1.38
   Phosphate + NADP + 2-Acetamido-5-oxopentanoate <=> H+ + NADPH + n-acetylglutamyl-phosphate  (cytosol)
   Genes: PRDB01000001_1_365
   KEGG R03443; MetaNetX MNXR95530